Glyoxylate and dicarboxylate metabolism - Escherichia coli K-12 DH10B
KEGG pathway ecd00630
Organism: Escherichia coli K-12 DH10B (Prokaryotes > Bacteria > Enterobacteria > Escherichia)
Projected from a reference pathway through KEGG orthologs, so not all of it need apply to this organism.
Class: Metabolism > Carbohydrate metabolism

Glyoxylate cycle (module M00012, complete in this genome):
1. Acetyl-CoA + Oxaloacetate <=> Citrate. Citrate + CoA <=> Acetyl-CoA + H2O + Oxaloacetate (R00351, EC 2.3.3.1). Catalysed by citrate synthase: gltA (ECDH10B_0787).
2. Citrate <=> cis-Aconitate. Citrate <=> cis-Aconitate + H2O (R01325, EC 4.2.1.3). Catalysed by aconitate hydratase: acnA (ECDH10B_1393); aconitate hydratase 2 / 2-methylisocitrate dehydratase: acnB (ECDH10B_0098).
3. cis-Aconitate <=> Isocitrate. Isocitrate <=> cis-Aconitate + H2O (R01900, EC 4.2.1.3). Catalysed by aconitate hydratase: acnA; aconitate hydratase 2 / 2-methylisocitrate dehydratase: acnB.
4. Isocitrate => Glyoxylate. Isocitrate <=> Succinate + Glyoxylate (R00479, EC 4.1.3.1). Catalysed by isocitrate/methylisocitrate lyase: aceA (ECDH10B_4204).
5. Acetyl-CoA + Glyoxylate <=> (S)-Malate. (S)-Malate + CoA <=> Acetyl-CoA + H2O + Glyoxylate (R00472, EC 2.3.3.9). Catalysed by malate synthase: glcB (ECDH10B_3152), aceB (ECDH10B_4203).
6. (S)-Malate <=> Oxaloacetate. (S)-Malate + NAD+ <=> Oxaloacetate + NADH + H+ (R00342, EC 1.1.1.37). Catalysed by malate dehydrogenase: mdh (ECDH10B_3413).

Further reactions:
  Acetyl-CoA => Acetoacetyl-CoA. 2 Acetyl-CoA <=> CoA + Acetoacetyl-CoA (R00238, EC 2.3.1.9). Catalysed by acetyl-CoA C-acetyltransferase: atoB (ECDH10B_2382), yqeF (ECDH10B_3016).
  2-Phosphoglycolate => Glycolate. 2-Phosphoglycolate + H2O <=> Glycolate + Orthophosphate (R01334, EC 3.1.3.18). Catalysed by phosphoglycolate phosphatase: gph (ECDH10B_3560).
  Glycolate + Oxygen <=> Glyoxylate + Hydrogen peroxide (R00475, EC 1.1.3.15). Catalysed by glycolate dehydrogenase FAD-linked subunit: glcD (ECDH10B_3156); glycolate dehydrogenase FAD-binding subunit: glcE (ECDH10B_3155); glycolate dehydrogenase iron-sulfur subunit: glcF (ECDH10B_3154).
  Hydrogen peroxide => Oxygen. 2 Hydrogen peroxide <=> Oxygen + 2 H2O (R00009, EC 1.11.1.6). Catalysed by catalase: katE (ECDH10B_1870).
  Glycine => L-Serine. 5,10-Methylenetetrahydrofolate + Glycine + H2O <=> Tetrahydrofolate + L-Serine (R00945, EC 2.1.2.1). Catalysed by glycine hydroxymethyltransferase: glyA (ECDH10B_2718).
  Hydroxypyruvate => D-Glycerate. D-Glycerate + NAD+ <=> Hydroxypyruvate + NADH + H+ (R01388, EC 1.1.1.81). Catalysed by glyoxylate/hydroxypyruvate/2-ketogluconate reductase: tiaE (ECDH10B_3732); glyoxylate/hydroxypyruvate reductase: ycdW (ECDH10B_1105).
  Hydroxypyruvate => D-Glycerate. D-Glycerate + NADP+ <=> Hydroxypyruvate + NADPH + H+ (R01392, EC 1.1.1.79, 1.1.1.81). Catalysed by glyoxylate/hydroxypyruvate/2-ketogluconate reductase: tiaE; glyoxylate/hydroxypyruvate reductase: ycdW.
  Glycine => Ammonia. Glycine + Tetrahydrofolate + NAD+ <=> 5,10-Methylenetetrahydrofolate + Ammonia + CO2 + NADH + H+ (R01221, EC 1.4.1.27). Catalysed by glycine cleavage system P protein (glycine dehydrogenase): gcvP (ECDH10B_3077); dihydrolipoyl dehydrogenase: lpd (ECDH10B_0096); glycine cleavage system H protein: gcvH (ECDH10B_3078).
  Glyoxylate => 2-Hydroxy-3-oxopropanoate. 2 Glyoxylate <=> 2-Hydroxy-3-oxopropanoate + CO2 (R00013, EC 4.1.1.47). Catalysed by tartronate-semialdehyde synthase: gcl (ECDH10B_0463).
  Formate <=> CO2. Formate + NAD+ <=> H+ + CO2 + NADH (R00519, EC 1.17.1.9). Catalysed by formate dehydrogenase major subunit: fdoG (ECDH10B_4084); formate dehydrogenase iron-sulfur subunit: fdoH (ECDH10B_4083); formate dehydrogenase subunit gamma: fdoI (ECDH10B_4082).
  Oxalyl-CoA => Formyl-CoA. Oxalyl-CoA <=> Formyl-CoA + CO2 (R01908, EC 4.1.1.8). Catalysed by oxalyl-CoA decarboxylase: oxc (ECDH10B_2538).
  Formyl-CoA => Oxalyl-CoA + Formate. Formyl-CoA + Oxalate <=> Formate + Oxalyl-CoA (R07290, EC 2.8.3.16). Catalysed by formyl-CoA transferase: frc (ECDH10B_2539).
  Glycolaldehyde <=> Glycolate. Glycolaldehyde + NAD+ + H2O <=> Glycolate + NADH + H+ (R01333, EC 1.2.1.21). Catalysed by lactaldehyde dehydrogenase / glycolaldehyde dehydrogenase: aldA (ECDH10B_1541).
  Glycolate <=> Glyoxylate. Glycolate + NADP+ <=> Glyoxylate + NADPH + H+ (R00465, EC 1.1.1.79). Catalysed by glyoxylate/hydroxypyruvate/2-ketogluconate reductase: tiaE; glyoxylate/hydroxypyruvate reductase: ycdW.
  Glycolate => Glyoxylate. Glycolate + Acceptor <=> Glyoxylate + Reduced acceptor (R00476, EC 1.1.99.14). Catalysed by glycolate dehydrogenase FAD-linked subunit: glcD; glycolate dehydrogenase FAD-binding subunit: glcE; glycolate dehydrogenase iron-sulfur subunit: glcF.
  L-Glutamate => L-Glutamine. ATP + L-Glutamate + Ammonia <=> ADP + Orthophosphate + L-Glutamine (R00253, EC 6.3.1.2). Catalysed by glutamine synthetase: glnA (ECDH10B_4060).
  Hydroxypyruvate <=> 2-Hydroxy-3-oxopropanoate (R01394, EC 5.3.1.22). Catalysed by hydroxypyruvate isomerase: hyi (ECDH10B_0464).
  D-Glycerate <=> 2-Hydroxy-3-oxopropanoate. D-Glycerate + NAD+ <=> 2-Hydroxy-3-oxopropanoate + NADH + H+ (R01745, EC 1.1.1.60). Catalysed by 2-hydroxy-3-oxopropionate reductase: glxR (ECDH10B_0465), garR (ECDH10B_3298).
  D-Glycerate <=> 2-Hydroxy-3-oxopropanoate. D-Glycerate + NADP+ <=> 2-Hydroxy-3-oxopropanoate + NADPH + H+ (R01747, EC 1.1.1.60). Catalysed by 2-hydroxy-3-oxopropionate reductase: glxR, garR.
  D-Glycerate => 2-Phospho-D-glycerate. D-Glycerate + ATP <=> 2-Phospho-D-glycerate + ADP (R08572, EC 2.7.1.165). Catalysed by glycerate 2-kinase: glxK (ECDH10B_0470), garK (ECDH10B_3297).
  Acetate => Acetyl-CoA. ATP + Acetate + CoA <=> AMP + Diphosphate + Acetyl-CoA (R00235, EC 6.2.1.1). Catalysed by acetyl-CoA synthetase: acs (ECDH10B_4259).
  (R,R)-Tartaric acid <=> Oxaloacetate. (R,R)-Tartaric acid <=> Oxaloacetate + H2O (R00339, EC 4.2.1.32). Catalysed by L(+)-tartrate dehydratase alpha subunit: ttdA (ECDH10B_3236); L(+)-tartrate dehydratase beta subunit: ttdB (ECDH10B_3237).
  4-Hydroxy-2-oxoglutarate <=> Pyruvate + Glyoxylate (R00470, EC 4.1.3.42). Catalysed by 2-dehydro-3-deoxyphosphogluconate aldolase / (4S)-4-hydroxy-2-oxoglutarate aldolase: eda (ECDH10B_1991).
  N-Formylderivatives => Formate. 10-Formyltetrahydrofolate + H2O <=> Formate + Tetrahydrofolate (R00944, EC 3.5.1.10). Catalysed by formyltetrahydrofolate deformylase: purU (ECDH10B_1292).
  Ethylene glycol <=> Glycolaldehyde. Ethylene glycol + NAD+ <=> Glycolaldehyde + NADH + H+ (R01781, EC 1.1.1.77). Catalysed by lactaldehyde reductase: fucO (ECDH10B_2968).
  meso-Tartaric acid <=> 2-Hydroxy-3-oxosuccinate. meso-Tartaric acid + NAD+ <=> 2-Hydroxy-3-oxosuccinate + NADH + H+ (R02545, EC 1.1.1.93). Catalysed by tartrate dehydrogenase/decarboxylase / D-malate dehydrogenase: yeaU (ECDH10B_1938).
  (R,R)-Tartaric acid <=> 2-Hydroxy-3-oxosuccinate. (R,R)-Tartaric acid + NAD+ <=> 2-Hydroxy-3-oxosuccinate + NADH + H+ (R06180, EC 1.1.1.93). Catalysed by tartrate dehydrogenase/decarboxylase / D-malate dehydrogenase: yeaU.

Modules complete in this genome:
  Glyoxylate cycle (M00012)
